469618.10 (emmamglass/Bacterial_Pathogens_GENRE_Database): Reactions with no subsystem
Organism: Fusobacterium varium ATCC 27725
130 reactions and 168 genes.
The model names genes by KEGG entries, such as now:GBF35_11770. These are probably homologs, not this organism's own genes.

1. Cyanoglycoside glucohydrolase (rxn32425_c), EC 3.2.1.21
   Cyanoglycoside + H2O ⇌ Cyanohydrin + D-Glucose  (cytosol)
   Genes: now:GBF35_11770

2. Hydrogen-sulfide:ferredoxin oxidoreductase (rxn35488_c), EC 1.8.7.1
   Selenite + 7 H+ + 6 Reducedferredoxin ⇌ Selenide + 3 H2O + 6 Oxidizedferredoxin  (cytosol)
   Genes: fva:FV113G1_01810

3. (FeFe)-hydrogenase (rxn35454_c), EC 1.12.7.2, 1.12.99.-
   2 H+ + 2 Reducedferredoxin ⇌ H2 + 2 Oxidizedferredoxin  (cytosol)
   Genes: dwd:DSCW_39420 or fva:FV113G1_17810 or rpx:Rpdx1_0128

4. 2-oxoglutarate synthase (rxn31312_c), EC 1.2.7.3
   Succinyl-CoA + CO2 + H+ + Reducedferredoxin ⇌ CoA + 2-Oxoglutarate + Oxidizedferredoxin  (cytosol)
   Genes: fva:FV113G1_27600 or fva:FV113G1_27590 or fva:FV113G1_27580 or fva:FV113G1_27570

5. L-ornithine:2-oxoglutarate aminotransferase (rxn15055_c), EC 2.6.1.13
   2-Oxoglutarate + Ornithine → H2O + L-Glutamate + H+ + 1-Pyrroline-5-carboxylate  (cytosol)

6. Protein synthesis (B. subtilis) (rxn05296_c)
   0.4928 L-Glutamate + 0.7723 Glycine + 0.5051 L-Alanine + 0.6114 L-Lysine + 0.2801 L-Aspartate + 0.3653 L-Arginine + 0.4928 L-Glutamine + 0.4091 L-Serine + 0.2145 L-Methionine + 0.1028 L-Tryptophan + 0.3329 L-Phenylalanine + 0.2097 L-Tyrosine + 0.1073 L-Cysteine + 0.6555 L-Leucine + 0.1546 L-Histidine + 0.3041 L-Proline + 0.2801 L-Asparagine + 0.5807 L-Valine + 0.3526 L-Threonine + 0.5107 L-Isoleucine ⇌ Protein  (cytosol)

7. rxn05787 (rxn05787_c)
   Protein ⇌ L-Glutamyl-tRNA-Glu  (cytosol)

8. L Glutamate Trna Glu Ligase Amp Forming (rxn31475_c)
   33 ATP + 26 L-Glutamate + 12 tRNA-Glu ⇌ 22 PPi + 43 AMP + 39 H+ + 6 L-Glutamyl-tRNA-Glu  (cytosol)

9. Protein Synthesis C (rxn31601_c)
   1.527 L-Glutamate + 0.044 Glycine + 1.153 L-Alanine + 5.7e-05 L-Lysine + 0.414 L-Aspartate + 0.096 L-Arginine + 0.612 L-Serine + 0.123 L-Methionine + 0.004 L-Tryptophan + 0.313 L-Phenylalanine + 0.244 L-Tyrosine + 1.509 L-Leucine + 0.091 L-Histidine + 0.762 L-Proline + 0.249 L-Valine + 0.175 L-Threonine + 0.464 L-Isoleucine + 0.031 L-Cystine ⇌ Protein  (cytosol)

10. Protein biosynthesis (protein_rxn)
   0.5 L-Alanine + 0.25 L-Arginine + 0.5 L-Asparagine + 0.5 L-Aspartate + 0.05 L-Cysteine + 0.25 L-Glutamine + 0.5 L-Glutamate + 0.5 Glycine + 0.05 L-Histidine + 0.5 L-Isoleucine + 0.5 L-Leucine + 0.5 L-Lysine + 0.25 L-Methionine + 0.5 L-Phenylalanine + 0.25 L-Proline + 0.5 L-Serine + 0.5 L-Threonine + 0.05 L-Tryptophan + 0.25 L-Tyrosine + 0.5 L-Valine + H2O + 20 ATP → Protein biosynthesis + 20 ADP + 20 Phosphate  (cytosol)

11. Biomass Reaction (biomass_GmNeg)
   0.4 Protein biosynthesis + 0.15 RNA transcription + 0.05 DNA replication + 0.05 Lipid + 0.2 Cofactor Pool + 20 H2O + 20 ATP → Biomass + 20 ADP + 20 Phosphate  (cytosol)

12. rxn40941_c, EC 6.3.2.18
   ATP + L-Glutamate + Histamine → ADP + Phosphate + H+  (cytosol)

13. rxn41598_c, EC 1.18.6.2
   12 Reduced-ferredoxins + 40 H2O + 40 ATP + N2 ⇌ 12 Oxidized-ferredoxins + 40 ADP + 40 Phosphate + 2 NH3 + 26 H+ + 3 H2  (cytosol)

14. Pled (rxn26310_c), EC 2.7.7.65
   2 GTP ⇌ cdiGMP + 2 PPi + 2 H+  (cytosol)
   Genes: wsu:WS0414 or rbe:RBE_0973 or gtl:EP073_00665 or kst:KSMBR1_1896 or twi:Thewi_2388 or hax:BALOs_2501 or tpd:Teth39_1377 or pcm:AY601_2202 or des:DSOUD_1479 or mbu:Mbur_1899 or nap:C3L23_00405 or mpy:Mpsy_1340 or gpi:GPICK_07395

15. Phosphodiesterase (Misleading) (rxn26073_c), EC 3.1.4.52
   H2O + cdiGMP ⇌ 5'-Phosphoguanylyl(3'->5')guanosine + H+  (cytosol)
   Genes: keu:S101446_02025 or ksc:CD178_02739

16. (S)-2-Acetolactate pyruvate-lyase (carboxylating) (rxn34626_c), EC 2.2.1.6
   2-Hydroxyethyl-ThPP + Pyruvate ⇌ TPP + (2S)-2-hydroxy-2-methyl-3-oxobutanoate  (cytosol)
   Genes: rub:GBA63_11955 or bfg:BF638R_2594

17. (S)-2-Aceto-2-hydroxybutanoate pyruvate-lyase (carboxylating) (rxn31792_c), EC 2.2.1.6
   2-Oxobutyrate + 2-Hydroxyethyl-ThPP ⇌ 2-Aceto-2-hydroxybutanoate + TPP  (cytosol)
   Genes: rub:GBA63_11955 or bfg:BF638R_2594

18. 2-Acetolactate pyruvate-lyase (carboxylating) (rxn33391_c), EC 2.2.1.6
   Pyruvate + 2-Hydroxyethyl-ThPP ⇌ TPP + ALCTT  (cytosol)
   Genes: rub:GBA63_11955 or bfg:BF638R_2594

19. Lumped Isoleucine Synthesis (rxn33937_c), EC 1.1.1.86, 4.2.1.9
   NADPH + H+ + 2-Aceto-2-hydroxybutanoate ⇌ H2O + NADP + 3MOP  (cytosol)

20. dTDPglucose 4-epimerase (rxn32605_c), EC 5.1.3.2
   dTDPglucose ⇌ dTDP-galactose  (cytosol)
   Genes: slg:SLGD_00336 or caby:Cabys_1533 or ful:C4N20_09360 or hcv:FTV88_1153 or fva:FV113G1_09230 or cdy:F3K33_13220

21. ATP:adenylylsulfate 3'-phosphotransferase (rxn03372_c), EC 2.7.1.25
   Adenylylselenate + ATP ⇌ 3'-Phosphoadenylylselenate + ADP + H+  (cytosol)
   Genes: chel:AL346_24295 or cck:Ccar_10415 or aoz:HUE56_19560 or rpe:RPE_1761 or pmob:HG718_01310 or min:Minf_1880

22. UDP-N-acetyl-D-glucosamine:protein-O-beta-N-acetyl-D-glucosaminyl transferase (rxn16520_c), EC 2.4.1.255
   [Protein]-L-serine + UDP-N-acetylglucosamine ⇌ [Protein]-3-O-(N-acetyl-D-glucosaminyl)-L-serine + UDP  (cytosol)
   Genes: bfz:BAU07_15440 or aba:Acid345_4728

23. 4-amino-4-deoxy-alpha-L-arabinopyranosyl ditrans,octacis-undecaprenyl phosphate:KDO2-lipid A 4-amino-4-deoxy-alpha-L-arabinopyranosyltransferase (rxn16623_c), EC 2.4.2.43
   kdo2-lipid a + Undecaprenyl phosphate alpha-L-Ara4N ⇌ alpha-Kdo-(2->4)-alpha-Kdo-(2->6)-[4-P-L-Ara4N]-lipid A + (2Z,6Z,10Z,14Z,18Z,22Z,26Z,30Z,34E,38E)-3,7,11,15,19,23,27,31,35,39,43-undecamethyltetratetraconta-2,6,10,14,18,22,26,30,34,38,42-undecaen-1-yl phosphate  (cytosol)
   Genes: alm:AO498_13515 or dsa:Desal_2867 or kdi:Krodi_1532

24. UDP-glucose:ditrans,octacis-undecaprenyl-phosphate glucose phosphotransferase (rxn16485_c), EC 2.7.8.31
   (2Z,6Z,10Z,14Z,18Z,22Z,26Z,30Z,34E,38E)-3,7,11,15,19,23,27,31,35,39,43-undecamethyltetratetraconta-2,6,10,14,18,22,26,30,34,38,42-undecaen-1-yl phosphate + UDP-glucose ⇌ alpha-D-Glucopyranosyl-diphospho-ditrans,octacis-undecaprenol + UMP  (cytosol)
   Genes: pbor:BSF38_00473 or bfs:BF9343_2695 or psu:Psesu_2996

25. TECA4S (rxn10197_c)
   H2O + 30 UDP-glucose + 30 UDP-N-acetyl-D-galactosamine ⇌ tcam + 30 UDP + 30 H+ + 30 UMP  (cytosol)

26. Minor Teichoic Acid Synthesis (N=30) (rxn05263_c)
   30 H2O + 30 UDP-glucose + 30 UDP-N-acetyl-D-galactosamine ⇌ tcam + 30 UDP + 60 H+ + 30 UMP  (cytosol)

27. Undecaprenyl Phosphate-Alpha-L-Ara4N Transferase (rxn22826_c), EC 2.4.2.43
   Lipid IV(A) + Undecaprenyl phosphate alpha-L-Ara4N ⇌ Lipid IIA + (2Z,6Z,10Z,14Z,18Z,22Z,26Z,30Z,34E,38E)-3,7,11,15,19,23,27,31,35,39,43-undecamethyltetratetraconta-2,6,10,14,18,22,26,30,34,38,42-undecaen-1-yl phosphate  (cytosol)
   Genes: alm:AO498_13515 or dsa:Desal_2867 or kdi:Krodi_1532

28. Undecaprenyl Phosphate-Alpha-L-Ara4N Transferase (rxn22827_c), EC 2.4.2.43
   kdo2-lipid iva + Undecaprenyl phosphate alpha-L-Ara4N ⇌ 4'-alpha-L-Ara4N-alpha-KDO-(2->4)-alpha-KDO-(2->6)-lipid IVA + (2Z,6Z,10Z,14Z,18Z,22Z,26Z,30Z,34E,38E)-3,7,11,15,19,23,27,31,35,39,43-undecamethyltetratetraconta-2,6,10,14,18,22,26,30,34,38,42-undecaen-1-yl phosphate  (cytosol)
   Genes: alm:AO498_13515 or dsa:Desal_2867 or kdi:Krodi_1532

29. L-lysine:[tRNA(Ile2)]-cytidine34 ligase (AMP-forming) (rxn16439_c), EC 6.3.4.19
   [tRNA(Ile2)]-cytidine34 + ATP + L-Lysine ⇌ [tRNA(Ile2)]-lysidine34 + H2O + PPi + AMP  (cytosol)
   Genes: aft:BBF96_15210 or txy:Thexy_0257 or fva:FV113G1_21860

30. Citrate Oxaloacetate-Lyase (Forming Acetate From The Pro-S Carboxymethyl Group Of Citrate) (rxn00265_c), EC 4.1.3.6
   Citrate ⇌ Acetate + Oxaloacetate  (cytosol)
   Genes: ful:C4N20_08395 or ful:C4N20_08400 or ful:C4N20_01140 or fva:FV113G1_25130 or ful:C4N20_01135 or ful:C4N20_08405

31. Acetate:citrate-(pro-3S)-lyase(thiol-form) ligase (AMP-forming) (rxn06694_c), EC 6.2.1.22
   Citrate (pro-3S)-lyase (thiol form) + ATP + Acetate ⇌ Citrate (pro-3S)-lyase (acetyl form) + PPi + AMP + H+  (cytosol)
   Genes: fva:FV113G1_07080

32. R06200 (rxn15597_c), EC 3.2.1.4, 3.2.1.91
   2 Cellulose + H2O ⇌ CELB  (cytosol)
   Genes: kpf:IX53_00200 or taf:THA_328

33. 3-Methyl-2-Oxobutanoate:Lipoamide Oxidoreductase(Decarboxylating And Acceptor-2-Methylpropanoylating) (rxn30541_c), EC 1.2.4.4
   3-Methyl-2-oxobutanoate + H+ + Lipoamide → S-(2-Methylpropionyl)-dihydrolipoamide + CO2  (cytosol)
   Genes: sta:STHERM_c19760

34. 2-oxoisovalerate dehydrogenase, putative / 3-methyl-2-oxobutanoate dehydrogenase, putative / branched-chain alpha-keto acid dehydrogenase E1 alpha subunit, putative (rxn31250_c), EC 1.2.4.4
   2-Oxo-3-methylvalerate + H+ + Lipoamide ⇌ S-(2-Methylbutanoyl)-dihydrolipoamide + CO2  (cytosol)
   Genes: sta:STHERM_c19760

35. 4-Methyl-2-Oxopentanoate:[Dihydrolipoyllysine-Residue (2-Methylpropanoyl)Transferase] Lipoyllysine 2-Oxidoreductase (Decarboxylating, Acceptor-2-Methylpropanoylating) (rxn06031_c), EC 1.2.4.4
   4MOP + Lipoamide ⇌ S-(3-Methylbutanoyl)-dihydrolipoamide-E + CO2  (cytosol)
   Genes: sta:STHERM_c19760

36. Geranylgeranyl Reductase (rxn31424_c)
   NADPH + 5 H+ + Geranylgeranyl diphosphate ⇌ NADP + Phytyl diphosphate  (cytosol)
   Genes: fva:FV113G1_19790

37. Starch Synthase (rxn31314_c), EC 2.4.1.21
   ADPglucose ⇌ ADP + Amylose  (cytosol)
   Genes: fva:FV113G1_07750 or has:Halsa_0780 or tte:TTE0275 or ahz:APS56_05260 or msj:MSSAC_3565 or tcb:TCARB_0721 or tsh:Tsac_0193

38. 1,4-alpha-glucan branching enzyme / starch branching enzyme class II (SBE2-1) (rxn31229_c), EC 2.4.1.18
   2 Amylose ⇌ Starch  (cytosol)
   Genes: ful:C4N20_02460 or bpf:BpOF4_13925

39. ADP Glucose Pyrophosphorylase (rxn33894_c), EC 2.7.7.27
   50 ATP + 50 Glucose-1-phosphate ⇌ 50 ADP + 50 PPi + Starch  (cytosol)

40. acyl-ACP:sn-glycerol-3-phosphate 1-O-acyltransferase (rxn14401_c), EC 2.3.1.15
   Acyl-[acyl-carrier protein] + Glycerol-3-phosphate ⇌ 1-Acyl-sn-glycerol 3-phosphate + ACP  (cytosol)
   Genes: fva:FV113G1_30320 or ful:C4N20_10085

41. acyl-ACP:1-acyl-sn-glycerol-3-phosphate 2-O-acyltransferase (rxn14402_c), EC 2.3.1.51
   1-Acyl-sn-glycerol 3-phosphate + Acyl-[acyl-carrier protein] ⇌ 1,2-diacyl-sn-glycerol 3-phosphate + ACP  (cytosol)
   Genes: fva:FV113G1_01680

42. glycoprotein-phosphatidylinositol phosphatidohydrolase (rxn07123_c), EC 3.1.4.50
   H2O ⇌ 1,2-diacyl-sn-glycerol 3-phosphate  (cytosol)

43. 2'-(5-Triphosphoribosyl)-3'-Dephospho-Coa:Apo-Malonate-Decarboxylase 2'-(5-Phosphoribosyl)-3'-Dephospho-Coa-Transferase (rxn40445_c)
   apo-ACP + 2'-(5''-triphosphoribosyl)-3'-dephospho-CoA ⇌ PPi + ACP  (cytosol)

44. glycerol-3-phosphate acyltransferase (C14:0) (rxn08547_c), EC 2.3.1.15
   Glycerol-3-phosphate + Myristoyl-ACP ⇌ 1-tetradecanoyl-sn-glycerol 3-phosphate + ACP  (cytosol)

45. Butyryl [Acyl Carrier Protein] Malonyl [Acyl Carrier Protein] C Acyltransferase Decarboxylating (rxn31460_c)
   18 H+ + 15 Butyryl-ACP + 4 Malonyl-acyl-carrierprotein- ⇌ 4 CO2 + 4 3-Oxohexanoyl-[acp] + 15 ACP  (cytosol)

46. 1-tetradecanoyl-sn-glycerol 3-phosphate O-acyltransferase (n-C14:0) (rxn08084_c), EC 2.3.1.51
   1-tetradecanoyl-sn-glycerol 3-phosphate + H+ + Myristoyl-ACP ⇌ 1,2-ditetradecanoyl-sn-glycerol 3-phosphate + ACP  (cytosol)

47. diacylglycerol kinase (n-C14:0) (rxn08295_c), EC 2.7.1.107
   1,2-Diacyl-sn-glycerol ditetradecanoyl + ATP ⇌ 1,2-ditetradecanoyl-sn-glycerol 3-phosphate + ADP  (cytosol)

48. CDP-Diacylglycerol pyrophostatase (n-C14:0) (rxn08200_c), EC 3.6.1.26
   CDP-1,2-ditetradecanoylglycerol + H2O ⇌ CMP + H+ + 1,2-ditetradecanoyl-sn-glycerol 3-phosphate  (cytosol)

49. Acetaldehyde oxime hydro-lyase (rxn02030_c), EC 4.99.1.5
   Aldoxime ⇌ R-CN + H2O  (cytosol)
   Genes: noh:G5V57_16060

50. [enzyme]-S-sulfanylcysteine:tRNA-uridine sulfurtransferase(ATP-hydrolysing) (rxn14132_c), EC 2.8.1.4
   tRNA uridine + C15812 + ATP ⇌ C15811 + tRNA containing s2U + PPi + AMP  (cytosol)
   Genes: fva:FV113G1_05040 or rxy:Rxyl_1354 or ful:C4N20_15515 or fva:FV113G1_24160

51. tRNA uridine 5-carboxymethylaminomethyl modification (rxn14208_c)
   5-Formyltetrahydrofolate + tRNA containing s2U + Glycine + AH2 ⇌ tRNA containing cnm5s2U + H2O + Tetrahydrofolate + A  (cytosol)
   Genes: fva:FV113G1_35470 or hals:D7D81_02695 or limn:HKT17_15460 or lot:AXF11_05490 or drm:Dred_3324 or fva:FV113G1_23020 or mbl:AAX09_10230 or baj:BCTU_008 or fva:FV113G1_35480 or fbe:FF125_07935 or ipo:Ilyop_1902 or dpr:Despr_2630

52. Nadph:Acceptor Oxidoreductase (rxn05797_c), EC 1.6.99.1
   NADPH + H+ + A ⇌ NADP + AH2  (cytosol)
   Genes: ckl:CKL_0344 or ful:C4N20_16130

53. Cyclohexa 1 5 Diene 1 Carbonyl Coa Acceptor Oxidoreductase Aromatizing Atp Forming (rxn31432_c)
   Benzoyl-CoA + 2 H2O + 2 ATP + AH2 ⇌ Cyclohexa-1,5-dienecarbonyl-CoA + 2 Phosphate + A  (cytosol)
   Genes: fpl:Ferp_1186 or dti:Desti_1474

54. Butanoyl Coa Acceptor 2 3 Oxidoreductase (rxn31413_c), EC 1.3.8.1
   Butyryl-CoA + A ⇌ Crotonyl-CoA + AH2  (cytosol)
   Genes: ctc:CTC_01387 or fva:FV113G1_26840 or fnu:FN1424 or cazo:G3A45_00360

55. (Deoxyribonucleotide)n:5'-phospho-(deoxyribonucleotide)m ligase (AMP-forming, NMN-forming) (rxn15043_c), EC 6.5.1.2
   DNA 5'-phosphate + NAD ⇌ DNA + AMP + Nicotinamide ribonucleotide  (cytosol)
   Genes: rum:CK1_05510 or fva:FV113G1_05100 or eex:EZJ17_02505

56. (Deoxyribonucleotide)n:5'-phospho-(deoxyribonucleotide)m ligase (AMP-forming) (rxn15042_c), EC 6.5.1.1
   DNA 5'-phosphate + ATP ⇌ PPi + AMP + DNA  (cytosol)
   Genes: pdx:Psed_3144 or phh:AFB00_26510 or mgos:DIU38_006105

57. N-Acetylmuramoyl-Ala amidohydrolase (rxn02875_c), EC 3.5.1.28
   N-Acetylmuramoyl-Ala + H2O ⇌ N-Acetyl-D-muramoate + L-Alanine  (cytosol)
   Genes: fnu:FN0164 or jeh:EJN90_06415 or ppe:PEPE_0453 or fva:FV113G1_33350 or kos:KORDIASMS9_02672

58. 4-(phosphonooxy)threonine:NAD oxidoreductase (rxn11663_c), EC 1.1.1.262
   NAD + 4-(Phosphonooxy)-threonine → NADH + CO2 + 3-Amino-2-oxopropyl phosphate  (cytosol)
   Genes: rhk:Kim5_PC00514

59. (5-L-Glutamyl)-Peptide:Se-Methylselenocysteine 5-Glutamyltransferase (rxn06817_c), EC 2.3.2.2
   Se-Methylselenocysteine + (5-L-Glutamyl)-peptide ⇌ 5-L-Glutamyl-Se-methylselenocysteine + Peptide  (cytosol)
   Genes: ful:C4N20_09780 or ful:C4N20_10035 or fva:FV113G1_27300

60. gamma-glutamyltranspeptidase family protein (rxn31675_c), EC 2.3.2.2
   Leukotriene C4 + H2O ⇌ LTD4 + 2-Aminoglutaric acid  (cytosol)
   Genes: ful:C4N20_09780 or ful:C4N20_10035 or fva:FV113G1_27300

61. Gamma Glutamyl Beta Aminopropiononitrile Amidohydrolase (rxn31443_c)
   2-Aminoglutaric acid + H+ + L-3-Cyanoalanine → gamma-Glutamyl-3-aminopropiononitrile + H2O + CO2  (cytosol)
   Genes: ful:C4N20_09780 or ful:C4N20_10035 or fva:FV113G1_27300

62. 2-dehydro-L-idonate:NADP+ 5-oxidoreductase (rxn15833_c), EC 1.1.1.274
   2-Dehydro-D-galactonate + NADP ⇌ 2,5-diketo-D-gluconate + NADPH + H+  (cytosol)
   Genes: sls:SLINC_6971

63. Dolichyl-Diphosphooligosaccharide:Protein-L-Asparagine Oligopolysaccharidotransferase (rxn06620_c), EC 2.4.1.119, 2.4.99.18
   Protein asparagine + Oligosaccharide-PP-Dol ⇌ Glycoprotein with the oligosaccharide chain attached by N-glycosyl linkage to protein L-asparagine + Dolichyl diphosphate  (cytosol)
   Genes: ndv:NDEV_0103 or nfn:NFRAN_1376

64. 3'(2'),5'-BISPHOSPHATE-NUCLEOTIDASE-RXN (rxn32810_c), EC 3.1.3.7
   H2O + Adenosine 3-5-bisphosphate → Phosphate + AMP  (cytosol)
   Genes: fva:FV113G1_05130 or dat:HRM2_10850 or fva:FV113G1_14180 or cno:NT01CX_1661

65. Udp-N-Acetyl-D-Galactosamine:D-Glucuronyl-N-Acetyl-1,3-Beta-D-Galactosaminylproteoglycan Beta-1,4-N-Acetylgalactosaminyltransferase (rxn06741_c), EC 2.4.1.175
   D-Glucuronyl-N-acetyl-1,3-beta-D-galactosaminylproteoglycan + UDP-N-acetyl-D-galactosamine ⇌ N-Acetyl-beta-D-galactosaminyl-1,4-beta-D-glucuronyl-N-acetyl-1,3- beta-D-galactosaminylproteoglycan + UDP  (cytosol)
   Genes: fbl:Fbal_0446 or this:HZT40_01845

66. 6-Phospho-Beta-D-Glucosyl-(1->4)-D-Glucose 6-Phosphoglucohydrolase (rxn15078_c), EC 3.2.1.86
   cellobiose 6-phoshate + H2O ⇌ beta-D-Glucose + beta-D-Glucose 6-phosphate  (cytosol)
   Genes: fva:FV113G1_31180

67. R08125 (rxn15724_c), EC 3.5.-.-
   Fructoselysine 6-phosphate + H2O ⇌ D-Lysine + beta-D-Glucose 6-phosphate  (cytosol)
   Genes: csh:Closa_3647

68. O4 Succinyl L Homoserine Hydrogen Sulfide S 3 Amino 3 Carboxypropyl Transferase; O Succinyl L Homoserine Succinate Lyase Adding Hydrogen Sulfide (rxn39103_c)
   Thioether + O-Succinyl-L-homoserine ⇌ Succinate + Homocysteine  (cytosol)
   Genes: fnu:FN1745

69. protoporphyrinogen oxidase (anaerobic) (rxn09180_c), EC 1.3.3.4
   3 Fumarate + ProtoporphyrinogenIX ⇌ 3 Succinate + Protoporphyrin  (cytosol)

70. Lumped Chlorophyllide A Synthesis (rxn34012_c), EC 1.3.3.3, 1.3.3.4, 4.1.1.37
   3.5 O2 + 2 H+ + Hydroxymethylbilane ⇌ 6 H2O + 6 CO2 + Protoporphyrin  (cytosol)

71. L-homocysteine hydrogen-sulfide-lyase (rxn14246_c), EC 4.4.1.2
   Homocysteine ⇌ H+ + H2S + 2-Aminobut-2-enoate  (cytosol)

72. Hydrogen Sulfide Nadp Oxidoreductase (rxn31408_c)
   3 H2O + NADP + H2S ⇌ NADPH + 5 H+ + Sulfite  (cytosol)
   Genes: ful:C4N20_11605 or ful:C4N20_11600 or salq:SYNTR_0268 or fva:FV113G1_10960 or dpg:DESPIGER_1696

73. Biotin synthase (rxn12868_c)
   H2O + ATP + 2 NAD + H2S + Dethiobiotin → 2 NADH + PPi + AMP + 3 H+ + BIOT  (cytosol)

74. Cofactor Pool (cofactor_rxn)
   0.005 Mn2+ + 0.005 Na+ + 0.005 Ca2+ + 0.005 K+ + 0.005 BIOT + 0.005 PAN + 0.005 Pyridoxol + 0.005 Folate + 0.005 Nicotinamide + 0.005 ABEE + 0.005 Riboflavin + 0.005 Thiamin + 0.005 Co2+ + 0.005 Mg + 0.005 Fe2+ + 0.005 Cl- + 0.005 Acetyl-CoA + 0.0005 CoA + 0.0005 FAD + 0.005 NAD + 0.005 NADH + 0.005 NADP + 0.005 NADPH + 0.005 ATP + 0.005 ADP + 0.5 Phosphate + 0.005 PPi + 0.005 GTP + 0.005 GDP → Cofactor Pool  (cytosol)

75. Monocarboxylic acid amide amidohydrolase (rxn06522_c), EC 3.5.1.4
   Monocarboxylic acid amide + H2O ⇌ NH3 + Carboxylic acid  (cytosol)
   Genes: ful:C4N20_07140 or lagg:B0E33_10030

76. Cytochrome C Oxidase (rxn33884_c), EC 1.7.2.1, 1.9.3.1
   O2 + 4 H+ + 4 Cytochrome c2+ ⇌ 2 H2O + 4 Cytochrome c3+  (cytosol)
   Genes: hhy:Halhy_4875

77. Fructokinase (rxn33497_c), EC 2.7.1.1, 2.7.1.4
   ATP + D-Fructose ⇌ ADP + H+ + D-fructose-6-phosphate  (cytosol)
   Genes: fva:FV113G1_03150

78. ATP:N-acetyl-D-glucosamine 1-phosphotransferase (rxn15882_c), EC 2.7.1.162
   ATP + N-Acetyl-beta-D-glucosamine ⇌ 2-acetamido-2-deoxy-1-O-phosphonato-alpha-D-glucopyranose + ADP + H+  (cytosol)
   Genes: mbas:ALGA_0544 or rva:Rvan_3095

79. tRNA-guanine:queuine tRNA-ribosyltransferase (rxn06485_c), EC 2.4.2.29
   Base Q + tRNA guanine ⇌ tRNA queuine + Guanine  (cytosol)
   Genes: psf:PSE_3210 or ful:C4N20_16300

80. Udp Glucose Nad 6 Oxidoreductase (rxn31394_c)
   H2O + NAD + UDP-glucose → NADH + 4 H+ + UDPglucuronate  (cytosol)
   Genes: fva:FV113G1_10720

81. Alpha-D-Glucuronate:N-Acetyl-Beta-D-Galactosaminyl-(1->4)-Beta-D-Glucuronosyl-Proteoglycan 3-Beta-Glucuronosyltransferase (rxn07241_c), EC 2.4.1.226
   N-Acetyl-beta-D-galactosaminyl-(1->4)-beta-D- glucuronosylproteoglycan + UDPglucuronate ⇌ beta-D-Glucuronosyl-(1->3)-N-acetyl-beta-D-galactosaminyl-(1->4)- beta-D-glucuronosylproteoglycan + UDP  (cytosol)
   Genes: fbl:Fbal_0446 or this:HZT40_01845

82. Purine-Nucleoside:Phosphate Ribosyltransferase (rxn01684_c), EC 2.4.2.1
   Purine + Ribose 1-phosphate → Nebularine + Phosphate  (cytosol)
   Genes: fva:FV113G1_32880

83. glutathione-disulfide reductase (rxn34789_c), EC 1.8.1.7
   NADH + H+ + Oxidized glutathione ⇌ NAD + 2 GSH  (cytosol)
   Genes: llm:llmg_2331

84. L-serine:tRNASec ligase (AMP-forming) (rxn31730_c), EC 6.1.1.11
   tRNA(Sec) + ATP + L-Serine ⇌ 2 ADP + PPi + AMP + L-Seryl-tRNA(Sec)  (cytosol)
   Genes: fva:FV113G1_22950

85. NADH:(quinone-acceptor) oxidoreductase (rxn06429_c), EC 1.6.5.2
   Vitamin K + NADH + H+ ⇌ Reduced Vitamin K + NAD  (cytosol)
   Genes: fva:FV113G1_01850 or dat:HRM2_16600

86. Nicotinate Nucleotide Pyrophosphate Phosphoribosyltransferase Carboxylating (rxn31437_c)
   H+ + 5 PRPP + 3 Quinolinate → 13 CO + 6 PPi + 3 Nicotinate ribonucleotide  (cytosol)
   Genes: ful:C4N20_03255

87. Glycodeoxycholate amidohydrolase (rxn03094_c), EC 3.5.1.24
   Glycodeoxycholate + H2O ⇌ Deoxycholate + Glycine  (cytosol)
   Genes: fva:FV113G1_28320

88. Taurodeoxycholate amidohydrolase (rxn03095_c), EC 3.5.1.24
   Taurodeoxycholate + H2O ⇌ Taurine + Deoxycholate  (cytosol)
   Genes: fva:FV113G1_28320

89. CTP: 2-C-Methyl-D-erythritol 4-phosphate cytidylyltransferase (rxn31708_c), EC 2.7.7.60
   PPi + 4--cytidine5-diphospho-2-C-methyl-D-erythritol → ADP + CTP + 2-C-methyl-D-erythritol4-phosphate  (cytosol)
   Genes: ful:C4N20_06525

90. CTP,CTP,ATP:tRNA cytidylyl,cytidylyl,adenylyltransferase (rxn16219_c), EC 2.7.7.72
   tRNA precursor + ATP + 2 CTP ⇌ tRNA with a 3' CCA end + 3 PPi  (cytosol)
   Genes: fva:FV113G1_20550 or jda:BW727_100661

91. ATP:tRNA adenylyltransferase (rxn16223_c), EC 2.7.7.72
   tRNA with a 3' CC + ATP ⇌ PPi + H+ + tRNA with a 3' CCA end  (cytosol)
   Genes: fva:FV113G1_20550 or jda:BW727_100661

92. CTP:tRNA cytidylyltransferase (rxn16220_c), EC 2.7.7.72
   CTP + tRNA precursor ⇌ tRNA with a 3' cytidine + PPi  (cytosol)
   Genes: fva:FV113G1_20550 or jda:BW727_100661

93. CTP:tRNA cytidylyltransferase (rxn16221_c), EC 2.7.7.72
   CTP + tRNA with a 3' cytidine ⇌ tRNA with a 3' CC + PPi + H+  (cytosol)
   Genes: fva:FV113G1_20550 or jda:BW727_100661

94. RNA transcription (rna_rxn)
   0.5 CTP + 0.5 UTP + 2 ATP + 0.5 GTP + H2O → RNA transcription + 2 ADP + 2 Phosphate + PPi  (cytosol)

95. Atp:L-Selenomethione S-Adenosyltransferase (rxn03264_c), EC 2.5.1.6
   H2O + ATP + Selenomethionine ⇌ Se-Adenosylselenomethionine + Phosphate + PPi + H+  (cytosol)
   Genes: fva:FV113G1_25120

96. RXN-10033 (rxn20819_c)
   NH3 + H+ + 5-Dehydroquinate → 4 H2O + ABEE  (cytosol)

97. L-cystathionine cysteine-lyase (rxn14190_c), EC 4.4.1.1
   Cytidine → 2-Aminobut-2-enoate + L-Cysteine  (cytosol)

98. O-Succinylhomoserine (Thiol)-Lyase (rxn32907_c), EC 2.5.1.48
   L-Cysteine + O-Succinyl-L-homoserine → Cystathionine + Succinate + H+  (cytosol)
   Genes: fnu:FN1745

99. NADPH:CoA-glutathione oxidoreductase (rxn00087_c), EC 1.8.1.10
   2 L-Cysteine + NADP ⇌ L-Cystine + NADPH + H+  (cytosol)

100. Lysophospholipase L1 (2-acylglycerophosphoethanolamine, n-C18:0) (periplasm) (rxn08808_c), EC 3.1.1.5
   H2O + H+ + L-2-Lysophosphatidylethanolamine ⇌ ocdca + Glycerophosphoethanolamine  (cytosol)

101. Phospholipase A2 (phosphatidate, n-C18:0) (periplasm) (rxn09149_c), EC 3.1.1.4
   H2O + 1,2-dioctadecanoyl-sn-glycerol 3-phosphate ⇌ 2 H+ + ocdca + 1-octadecanoyl-sn-glycerol 3-phosphate  (cytosol)

102. rxn45360_c
   Dichloroacetate + H2O ⇌ Glyoxalate + 2 H+ + 2 Cl-  (cytosol)

103. rxn06477 (rxn06477_c)
   Cycloartenol ⇌ Zymosterol  (cytosol)

104. rxn03190 (rxn03190_c), EC 1.1.1.170, 1.1.1.270, 1.14.13.72
   Zymosterol + 2 CO2 → 6 NADPH + 6 O2 + 6 H+  (cytosol)

105. Phosphatidylglycerol synthase (n-C14:0) (rxn09109_c), EC 2.7.8.5
   CDP-1,2-ditetradecanoylglycerol + Glycerol-3-phosphate ⇌ CMP + Phosphatidylglycerophosphate ditetradecanoyl  (cytosol)

106. Lipid composition (lipid_rxn)
   0.005 Phosphatidylglycerophosphate ditetradecanoyl + 0.005 Phosphatidylglycerophosphate dihexadecanoyl + 0.005 Diglucosyl-1,2 dimyristoylglycerol + 0.005 Monoglucosyl-1,2 dimyristoylglycerol + 0.005 Phosphatidylglycerol dioctadecanoyl + 0.005 Diglucosyl-1,2 dipalmitoylglycerol + 0.005 Monoglucosyl-1,2 dipalmitoylglycerol → Lipid  (cytosol)

107. Aminotransferase (rxn11204_c)
   L-Tryptophan + 4-methylthio 2-oxobutyrate → L-Methionine + p-hydroxyphenylpyruvate  (cytosol)

108. CDP diacylglycerol inositon 3-phosphatidyltransferase (rxn10737_c)
   CDP-1,2-dihexadecanoylglycerol + L-Inositol ⇌ CMP + H+ + 1-Phosphatidyl-myo-inositol  (cytosol)

109. phospholipase C (rxn10633_c)
   1-Phosphatidyl-myo-inositol + H2O ⇌ Inositol 1-phosphate + 1,2-Diacyl-sn-glycerol dihexadecanoyl + H+  (cytosol)

110. palmitoyl-UDP-glucosyltransferase (monoglucosyl) (rxn10280_c)
   UDP-glucose + 1,2-Diacyl-sn-glycerol dihexadecanoyl ⇌ UDP + Monoglucosyl-1,2 dipalmitoylglycerol  (cytosol)

111. palmitoyl-UDP-glucosyltransferase (diglucosyl) (rxn10271_c)
   Monoglucosyl-1,2 dipalmitoylglycerol + UDP-glucose ⇌ Diglucosyl-1,2 dipalmitoylglycerol + UDP  (cytosol)

112. DNA replication (dna_rxn)
   dATP + 0.5 dCTP + TTP + 0.5 dGTP + 4 ATP + H2O → DNA replication + 4 ADP + 4 Phosphate + PPi  (cytosol)

113. ATP:pantothenate 4'-phosphotransferase (rxn02162_c), EC 2.7.1.33
   ADP + Phosphopantetheine → ATP + PAN  (cytosol)

114. myristoyl-UDP-glucosyltransferase (monoglucosyl) (rxn10281_c)
   UDP-glucose + 1,2-Diacyl-sn-glycerol ditetradecanoyl ⇌ UDP + Monoglucosyl-1,2 dimyristoylglycerol  (cytosol)

115. myristoyl-UDP-glucosyltransferase (diglucosyl) (rxn10272_c)
   UDP-glucose + Monoglucosyl-1,2 dimyristoylglycerol ⇌ UDP + Diglucosyl-1,2 dimyristoylglycerol  (cytosol)

116. acyl-CoA:malonyl-CoA C-acyltransferase (decarboxylating, oxoacyl- (rxn05017_c), EC 2.3.1.161
   Dihydromonacolin L → 11 NADPH + S-Adenosyl-L-methionine + Acetyl-CoA + 10 H+ + 8 Malonyl-CoA  (cytosol)

117. S-adenosyl-L-methionine:rRNA (guanine-N2-)-methyltransferase (rxn07214_c), EC 2.1.1.171, 2.1.1.172, 2.1.1.173
   S-Adenosyl-L-methionine + rRNA ⇌ rRNA containing N2-methylguanine + S-Adenosyl-homocysteine  (cytosol)
   Genes: fnu:FN0907 or mig:Metig_0537 or salk:FBQ74_08240 or dsf:UWK_00711 or mif:Metin_1239 or fva:FV113G1_05460 or thp:BG95_00200 or mff:MFFC18_28560

118. S-adenosyl-L-methionine:rRNA (guanine-N1-)-methyltransferase (rxn07213_c), EC 2.1.1.187, 2.1.1.188, 2.1.1.51
   S-Adenosyl-L-methionine + rRNA ⇌ rRNA containing N1-methylguanine + S-Adenosyl-homocysteine  (cytosol)
   Genes: ful:C4N20_09005

119. precorrin-6Y C5,15-methyltransferase (decarboxylating) (rxn04051_c), EC 2.1.1.132
   Cobalt-precorrin 6B + 2 S-Adenosyl-L-methionine ⇌ Cobalt-precorrin 8 + CO2 + 2 S-Adenosyl-homocysteine + H+  (cytosol)
   Genes: ful:C4N20_15065 or fva:FV113G1_14510

120. S-Adenosyl-L-methionine:tRNA (guanine-N1-)-methyltransferase (rxn11548_c)
   tRNA guanine + S-Adenosyl-L-methionine ⇌ tRNA containing N1-methylguanine + S-Adenosyl-homocysteine + H+  (cytosol)
   Genes: fva:FV113G1_12540 or byl:A4V09_05170 or ddf:DEFDS_0251 or bhan:CGC63_08065

121. acetyl-CoA:phosphinothricin N-acetyltransferase (rxn15875_c), EC 2.3.1.183
   L-2-Amino-4-(hydroxymethylphosphinyl)butanoate + Acetyl-CoA ⇌ N-Acetylphinothricin + CoA + H+  (cytosol)
   Genes: vcy:IX92_06020

122. Acetyl-Coa Carboxylase (Biotin-Dependent) (rxn34705_c), EC 6.4.1.2
   Carboxybiotin-carboxyl-carrier protein + Acetyl-CoA ⇌ Holo-[carboxylase] + Malonyl-CoA  (cytosol)
   Genes: ful:C4N20_02750 or fva:FV113G1_07100

123. biotin carboxylase (rxn34708_c), EC 6.3.4.14
   ATP + H2CO3 + Holo-[carboxylase] ⇌ ADP + Phosphate + H+ + Carboxybiotin-carboxyl-carrier protein  (cytosol)
   Genes: ful:C4N20_09255

124. Phosphatidylglycerol synthase (n-C16:0) (rxn09111_c), EC 2.7.8.5
   Glycerol-3-phosphate + CDP-1,2-dihexadecanoylglycerol ⇌ CMP + Phosphatidylglycerophosphate dihexadecanoyl  (cytosol)

125. Sodium Pump (rxn18910_c), EC 3.6.3.9, 7.2.2.l
   H2O [extracellular] + ATP [cytosol] + 2 K+ [extracellular] + 3 Na+ [extracellular] ⇌ ADP [cytosol] + Phosphate [cytosol] + H+ [cytosol] + 2 K+ [cytosol] + 3 Na+ [cytosol]

126. rxn03539 (rxn03539_c), EC 6.3.5.9
   2 H2O + 2 ATP + 2 L-Glutamine + Hydrogenobyrinate ⇌ Hydrogenobyrinate diamide + 2 Phosphate  (cytosol)

127. Urea Amidohydrolase (rxn31388_c)
   2 H2O + 2 Urea → 2 CO2 + 3 NH3  (cytosol)

128. rxn43310_c, EC 1.8.3.3
   H2O2 → O2 + 2 GSH  (cytosol)

129. cardiolipin hydrolase (periplasm, n-C18:0) (rxn08224_c)
   cardiolipin tetraoctadecanoyl + H2O ⇌ 1,2-dioctadecanoyl-sn-glycerol 3-phosphate + Phosphatidylglycerol dioctadecanoyl  (cytosol)

130. cardiolipin synthase (periplasmic, n-C18:0) (rxn08231_c)
   2 Phosphatidylglycerol dioctadecanoyl ⇌ Glycerol + cardiolipin tetraoctadecanoyl  (cytosol)